Organism: Mus musculus
Category: Metabolite Pathway / Metabolic
Propagated by homology from SMP0031725

Description
A triglyceride (TG, triacylglycerol, TAG, or triacylglyceride) is an ester derived from glycerol and three fatty acids. Triglycerides are the main constituents of body fat in humans and other animals, as well as vegetable fat. They are also present in the blood to enable the bidirectional transference of adipose fat and blood glucose from the liver, and are a major component of human skin oils (Wikipedia). De novo biosynthesis of triglycerides is also known as the phosphatidic acid pathway, and it is mainly associated with the liver and adipose tissue. All membrane-localized enzymes are coloured dark green in the image. First, dihydroxyacetone phosphate (or glycerone phosphate) from glycolysis is used by the cytosolic enzyme glycerol-3-phosphate dehydrogenase [NAD(+)] to synthesize sn-glycerol 3-phosphate. Second, the mitochondrial outer membrane enzyme glycerol-3-phosphate acyltransferase esterifies an acyl-group to the sn-1 position of sn-glycerol 3-phosphate to form 1-acyl-sn-glycerol 3-phosphate (lysophosphatidic acid or LPA). The next three steps are localized to the endoplasmic reticulum membrane. The enzyme 1-acyl-sn-glycerol-3-phosphate acyltransferase converts LPA into phosphatidic acid (1,2-diacyl-sn-glycerol 3-phosphate) by esterifying an acyl-group to the sn-2 position of the glycerol backbone. Next, magnesium-dependent phosphatidate phosphatase catalyzes the conversion of phosphatidic acid into diacylglycerol. Last, the enzyme diacylglycerol O-acyltransferase synthesizes triacylglycerol from diacylglycerol and a fatty acyl-CoA.

Reactions
1. NADH + Dihydroxyacetone phosphate + Hydrogen Ion => NAD + Glycerol 3-phosphate; enzyme: Glycerol-3-phosphate dehydrogenase [NAD(+)], cytoplasmic (Gpd1)
2. Decanoyl-CoA + Glycerol 3-phosphate => Coenzyme A + LPA(10:0/0:0); enzyme: Glycerol-3-phosphate acyltransferase 1, mitochondrial (Gpam)
3. Transport: LPA(10:0/0:0) [Mitochondrial Outer Membrane] => LPA(10:0/0:0) [Endoplasmic Reticulum Membrane]
4. Lauroyl-CoA + LPA(10:0/0:0) => Coenzyme A + PA(10:0/12:0); enzyme: 1-acyl-sn-glycerol-3-phosphate acyltransferase beta (Agpat2)
5. PA(10:0/12:0) + Water => DG(10:0/12:0/0:0) + Phosphate; enzyme: Phosphatidate phosphatase LPIN1 (Lpin1)
6. Isotetradecanoyl-CoA + DG(10:0/12:0/0:0) => Coenzyme A + TG(10:0/12:0/i-14:0); enzyme: Diacylglycerol O-acyltransferase 1 (Dgat1)

Linked pathways
Glycolysis via Dihydroxyacetone phosphate

Proteins
Diacylglycerol O-acyltransferase 1 (Dgat1, Q9Z2A7); Glycerol-3-phosphate acyltransferase 1, mitochondrial (Gpam, Q61586); Phosphatidate phosphatase LPIN1 (Lpin1, Q91ZP3); 1-acyl-sn-glycerol-3-phosphate acyltransferase beta (Agpat2, Q8K3K7); Glycerol-3-phosphate dehydrogenase [NAD(+)], cytoplasmic (Gpd1, P13707)

Metabolites
Coenzyme A; DG(10:0/12:0/0:0); Decanoyl-CoA; Dihydroxyacetone phosphate; Glycerol 3-phosphate; Hydrogen Ion; Isotetradecanoyl-CoA; LPA(10:0/0:0); Lauroyl-CoA; NAD; NADH; PA(10:0/12:0); Phosphate; TG(10:0/12:0/i-14:0); Water

References
PMID 8944226, PMID 3027100, PMID 3755721, PMID 3015943, PMID 11792863, PMID 11138012, PMID 16141072

Pathway: De Novo Triacylglycerol Biosynthesis TG(10:0/12:0/i-14:0) (SMP0101264, PW102304)